Fatty Acid Metabolism in an organism or community that the file does not name
Subsystem of GCF_017165195.1 (allons42/eBiota), a genome-scale metabolic model of an organism or community that the file does not name. It holds 11 reactions and 3 genes.
The model file names no subsystems; reactions are grouped by the subsystem or pathway that their identifiers have in BiGG, VMH, KEGG or MetaCyc, so a group may be only a fragment of its pathway.

- H2O + Phosphatidyl 1D myo inositol → 1,2-Diacyl-sn-glycerol (dihexadecanoyl, n-C16:0) + H+ + 1D-myo-Inositol 1-phosphate in the cytosol. PLCD, encoded by WP_206380769.1.
- ATP + 7 CoA + 6 FAD + 6 H2O + 6 NAD+ + Tetradecanoate (n-C14:0) → 7 Acetyl-CoA + AMP + 6 FADH2 + 6 H+ + 6 NADH + Diphosphate in the cytosol. Fatty acid oxidation (tetradecanoate), encoded by WP_006404924.1.
- Acetyl-CoA + 8 H+ + 3 Malonyl-CoA + 6 NADPH → 3 CO2 + 4 CoA + 2 H2O + 6 NADP+ + Octanoate (n-C8:0) in the cytosol. Fatty acid synthase  n C80   lumped reaction (EC 2.3.1.85), encoded by WP_006402618.1.
- 3 H+ + Malonyl-CoA + 2 NADPH + Octanoate (n-C8:0) → CO2 + CoA + Decanoate (n-C10:0) + H2O + 2 NADP+ in the cytosol. Fatty acid synthase  n C100 (EC 2.3.1.85), encoded by WP_006402618.1.
- Decanoate (n-C10:0) + 3 H+ + Malonyl-CoA + 2 NADPH → CO2 + CoA + Dodecanoate (n-C12:0) + H2O + 2 NADP+ in the cytosol. Fatty acid synthase  n C120 (EC 2.3.1.85), encoded by WP_006402618.1.
- Dodecanoate (n-C12:0) + 3 H+ + Malonyl-CoA + 2 NADPH → CO2 + CoA + H2O + 2 NADP+ + Tetradecanoate (n-C14:0) in the cytosol. Fatty acid synthase  n C140 (EC 2.3.1.85), encoded by WP_006402618.1.
- 3 H+ + Malonyl-CoA + 2 NADPH + Tetradecanoate (n-C14:0) → CO2 + CoA + H2O + Hexadecanoate (n-C16:0) + 2 NADP+ in the cytosol. Fatty acid synthase  n C160 (EC 2.3.1.85), encoded by WP_006402618.1.
- ATP + 8 CoA + 7 FAD + 7 H2O + Hexadecanoate (n-C16:0) + 7 NAD+ → 8 Acetyl-CoA + AMP + 7 FADH2 + 7 H+ + 7 NADH + Diphosphate in the cytosol. Fatty acid oxidation (n-C16:0), encoded by WP_006404924.1.
- 3 H+ + Hexadecanoate (n-C16:0) + Malonyl-CoA + 2 NADPH → CO2 + CoA + H2O + 2 NADP+ + Octadecanoate (n-C18:0) in the cytosol. Fatty acid synthase  n C180 (EC 2.3.1.85), encoded by WP_006402618.1.
- ATP + 9 CoA + 8 FAD + 8 H2O + 8 NAD+ + Octadecanoate (n-C18:0) → 9 Acetyl-CoA + AMP + 8 FADH2 + 8 H+ + 8 NADH + Diphosphate in the cytosol. Fatty acid oxidation (octadecanoate), encoded by WP_006404924.1.
- 3 H+ + Malonyl-CoA + 2 NADPH + Octadecanoate (n-C18:0) → CO2 + CoA + H2O + 2 NADP+ + Arachidic acid in the cytosol. FAS200, no gene assigned.

Genes: WP_006404924.1, WP_006402618.1, WP_206380769.1